SRR9205961.asm1 (Gibbons-Lab/2021_microbiome_course_data): Glycine and Serine Metabolism
Organism: an organism or community that the file does not name
14 reactions and 15 genes.
The model file names no subsystems; reactions are grouped by the subsystem or pathway that their identifiers have in BiGG, VMH, KEGG or MetaCyc, so a group may be only a fragment of its pathway.

reaction | equation | compartment | EC | gene rule | PMID
4HTHRA: 4-hydroxy-L-threonine aldolase | 4-Hydroxy-L-threonine ⇌ Glycolaldehyde + Glycine | cytosol | - | - | -
GHMT2r: Glycine hydroxymethyltransferase, reversible | L-Serine + 5,6,7,8-Tetrahydrofolate ⇌ Glycine + H2O + 5,10-Methylenetetrahydrofolate | cytosol | 2.1.2.1 | k141_45_58 | -
GLYAT: Glycine C-acetyltransferase | Acetyl-CoA + Glycine ⇌ L-2-Amino-3-oxobutanoate + CoA | cytosol | 2.3.1.29, 2.3.1.37 | k141_42_69 | -
AHGDx: (S)-alpha-hydroxyglutarate dehydrogenase | (S)-2-Hydroxyglutarate + NAD+ ⇌ 2-Oxoglutarate + H+ + NADH | cytosol | 1.1.1.272, 1.1.1.399 | k141_1_182 | -
DSERDHr: D-serine dehydrogenase | NADP+ + D-Serine ⇌ 2-Aminomalonate semialdehyde + H+ + NADPH | cytosol | - | k141_61_90 | -
LSERDHr: L-serine dehydrogenase | NADP+ + L-Serine ⇌ 2-Aminomalonate semialdehyde + H+ + NADPH | cytosol | 1.1.1.276 | k141_61_90 | -
HSDxi: Homoserine dehydrogenase  NADH   irreversible | L-Aspartate 4-semialdehyde + H+ + NADH → L-Homoserine + NAD+ | cytosol | 1.1.1.3 | k141_55_128 | -
PGCD: Phosphoglycerate dehydrogenase | 3-Phospho-D-glycerate + NAD+ → 3-Phosphohydroxypyruvate + H+ + NADH | cytosol | 1.1.1.95 | k141_1_182 or k141_30_55 or k141_55_117 or k141_55_159 | -
PSERT: Phosphoserine transaminase | 3-Phosphohydroxypyruvate + L-Glutamate → 2-Oxoglutarate + O-Phospho-L-serine | cytosol | 2.6.1.52 | k141_55_160 | -
PSP_L: Phosphoserine phosphatase (L-serine) | H2O + O-Phospho-L-serine → Phosphate + L-Serine | cytosol | 3.1.3.3 | k141_55_218 | -
SERD_L: L-serine deaminase | L-Serine → Ammonium + Pyruvate | cytosol | 4.3.1.15, 4.3.1.17, 4.3.1.19 | k141_15_5 or k141_1_159 | -
PSP_Lpp: Phospho-L-serine phosphatase (periplasmic) | H2O + O-Phospho-L-serine → Phosphate + L-Serine | periplasm | 3.1.3.3 | k141_65_29 | -
SERD_D: D-serine deaminase | D-Serine → Ammonium + Pyruvate | cytosol | 4.3.1.18 | k141_1_159 | -
THRD: L-threonine dehydrogenase | NAD+ + L-Threonine → L-2-Amino-3-oxobutanoate + H+ + NADH | cytosol | 1.1.1.103 | k141_61_280 or k141_62_245 | -

Genes: k141_1_182, k141_61_90, k141_45_58, k141_42_69, k141_55_128, k141_30_55, k141_55_117, k141_55_159, k141_55_160, k141_55_218, k141_65_29, k141_1_159, k141_15_5, k141_61_280, k141_62_245